Transport, Inner Membrane in an organism or community that the file does not name (part 2 of 2)
Subsystem of SRR9205599.asm1 (Gibbons-Lab/2021_microbiome_course_data), a genome-scale metabolic model of an organism or community that the file does not name. It holds 222 reactions and 85 genes.
The model file names no subsystems; reactions are grouped by the subsystem or pathway that their identifiers have in BiGG, VMH, KEGG or MetaCyc, so a group may be only a fragment of its pathway.

119. Nitrate transport via ABC system (periplasm), EC 3.6.3.26
   ATP [cytosol] + H2O [cytosol] + Nitrate [periplasm] → ADP [cytosol] + H+ [cytosol] + Nitrate [cytosol] + Phosphate [cytosol]
   Genes: k141_100_157 or k141_127_10 or k141_50_7
   Rhea 13181, 13182; MetaNetX MNXR101991

120. Nitrate transport in via proton symport (periplasm)
   H+ [periplasm] + Nitrate [periplasm] → H+ [cytosol] + Nitrate [cytosol]
   Genes: k141_34_21
   MetaNetX MNXR101993

121. Phosphatidate transport via ABC system (n-C12:0, periplasm)
   ATP [cytosol] + H2O [cytosol] + 1,2-didodecanoyl-sn-glycerol 3-phosphate [cytosol] → ADP [cytosol] + H+ [cytosol] + 1,2-didodecanoyl-sn-glycerol 3-phosphate [periplasm] + Phosphate [cytosol]
   Genes: k141_126_4
   MetaNetX MNXR102304

122. Phosphatidate transport via ABC system (n-C14:0, periplasm)
   ATP [cytosol] + H2O [cytosol] + 1,2-ditetradecanoyl-sn-glycerol 3-phosphate [cytosol] → ADP [cytosol] + H+ [cytosol] + 1,2-ditetradecanoyl-sn-glycerol 3-phosphate [periplasm] + Phosphate [cytosol]
   Genes: k141_126_4
   MetaNetX MNXR102305

123. Phosphatidate transport via ABC system (n-C14:1, periplasm)
   ATP [cytosol] + H2O [cytosol] + 1,2-ditetradec-7-enoyl-sn-glycerol 3-phosphate [cytosol] → ADP [cytosol] + H+ [cytosol] + 1,2-ditetradec-7-enoyl-sn-glycerol 3-phosphate [periplasm] + Phosphate [cytosol]
   Genes: k141_126_4
   MetaNetX MNXR102306

124. Phosphatidate transport via ABC system (n-C16:0, periplasm)
   ATP [cytosol] + H2O [cytosol] + 1,2-dihexadecanoyl-sn-glycerol 3-phosphate [cytosol] → ADP [cytosol] + H+ [cytosol] + 1,2-dihexadecanoyl-sn-glycerol 3-phosphate [periplasm] + Phosphate [cytosol]
   Genes: k141_126_4
   MetaNetX MNXR102307

125. Phosphatidate transport via ABC system (n-C16:1, periplasm)
   ATP [cytosol] + H2O [cytosol] + 1,2-dihexadec-9-enoyl-sn-glycerol 3-phosphate [cytosol] → ADP [cytosol] + H+ [cytosol] + 1,2-dihexadec-9-enoyl-sn-glycerol 3-phosphate [periplasm] + Phosphate [cytosol]
   Genes: k141_126_4
   MetaNetX MNXR102308

126. Phosphatidate transport via ABC system (n-C18:0, periplasm)
   ATP [cytosol] + H2O [cytosol] + 1,2-dioctadecanoyl-sn-glycerol 3-phosphate [cytosol] → ADP [cytosol] + H+ [cytosol] + 1,2-dioctadecanoyl-sn-glycerol 3-phosphate [periplasm] + Phosphate [cytosol]
   Genes: k141_126_4
   MetaNetX MNXR102309

127. Phosphatidate transport via ABC system (n-C18:1, periplasm)
   ATP [cytosol] + H2O [cytosol] + 1,2-dioctadec-11-enoyl-sn-glycerol 3-phosphate [cytosol] → ADP [cytosol] + H+ [cytosol] + 1,2-dioctadec-11-enoyl-sn-glycerol 3-phosphate [periplasm] + Phosphate [cytosol]
   Genes: k141_126_4
   MetaNetX MNXR102310

128. Phosphatidylethanolamine transport via ABC system (n-C12:0, periplasm)
   ATP [cytosol] + H2O [cytosol] + Phosphatidylethanolamine (didodecanoyl, n-C12:0) [cytosol] → ADP [cytosol] + H+ [cytosol] + Phosphatidylethanolamine (didodecanoyl, n-C12:0) [periplasm] + Phosphate [cytosol]
   Genes: k141_126_4
   MetaNetX MNXR102441

129. Phosphatidylethanolamine transport via ABC system (n-C14:0, periplasm)
   ATP [cytosol] + H2O [cytosol] + Phosphatidylethanolamine (ditetradecanoyl, n-C14:0) [cytosol] → ADP [cytosol] + H+ [cytosol] + Phosphatidylethanolamine (ditetradecanoyl, n-C14:0) [periplasm] + Phosphate [cytosol]
   Genes: k141_126_4
   MetaNetX MNXR102442

130. Phosphatidylethanolamine transport via ABC system (n-C14:1, periplasm)
   ATP [cytosol] + H2O [cytosol] + Phosphatidylethanolamine (ditetradec-7-enoyl, n-C14:1) [cytosol] → ADP [cytosol] + H+ [cytosol] + Phosphatidylethanolamine (ditetradec-7-enoyl, n-C14:1) [periplasm] + Phosphate [cytosol]
   Genes: k141_126_4
   MetaNetX MNXR102443

131. Phosphatidylethanolamine transport via ABC system (n-C16:1, periplasm)
   ATP [cytosol] + H2O [cytosol] + Phosphatidylethanolamine (dihexadec-9enoyl, n-C16:1) [cytosol] → ADP [cytosol] + H+ [cytosol] + Phosphatidylethanolamine (dihexadec-9enoyl, n-C16:1) [periplasm] + Phosphate [cytosol]
   Genes: k141_126_4
   MetaNetX MNXR102445

132. Phosphatidylethanolamine transport via ABC system (n-C18:0, periplasm)
   ATP [cytosol] + H2O [cytosol] + Phosphatidylethanolamine (dioctadecanoyl, n-C18:0) [cytosol] → ADP [cytosol] + H+ [cytosol] + Phosphatidylethanolamine (dioctadecanoyl, n-C18:0) [periplasm] + Phosphate [cytosol]
   Genes: k141_126_4
   MetaNetX MNXR102450

133. Phosphatidylethanolamine transport via ABC system (n-C18:1, periplasm)
   ATP [cytosol] + H2O [cytosol] + Phosphatidylethanolamine (dioctadec-11-enoyl, n-C18:1) [cytosol] → ADP [cytosol] + H+ [cytosol] + Phosphatidylethanolamine (dioctadec-11-enoyl, n-C18:1) [periplasm] + Phosphate [cytosol]
   Genes: k141_126_4
   MetaNetX MNXR102459

134. Phosphatidylglycerol transport via ABC system (n-C12:0, periplasm)
   ATP [cytosol] + H2O [cytosol] + Phosphatidylglycerol (didodecanoyl, n-C12:0) [cytosol] → ADP [cytosol] + H+ [cytosol] + Phosphatidylglycerol (didodecanoyl, n-C12:0) [periplasm] + Phosphate [cytosol]
   Genes: k141_126_4
   MetaNetX MNXR102516

135. Phosphatidylglycerol transport via ABC system (n-C14:0, periplasm)
   ATP [cytosol] + H2O [cytosol] + Phosphatidylglycerol (ditetradecanoyl, n-C14:0) [cytosol] → ADP [cytosol] + H+ [cytosol] + Phosphatidylglycerol (ditetradecanoyl, n-C14:0) [periplasm] + Phosphate [cytosol]
   Genes: k141_126_4
   MetaNetX MNXR102517

136. Phosphatidylglycerol transport via ABC system (n-C14:1, periplasm)
   ATP [cytosol] + H2O [cytosol] + Phosphatidylglycerol (ditetradec-7-enoyl, n-C14:1) [cytosol] → ADP [cytosol] + H+ [cytosol] + Phosphatidylglycerol (ditetradec-7-enoyl, n-C14:1) [periplasm] + Phosphate [cytosol]
   Genes: k141_126_4
   MetaNetX MNXR102518

137. Phosphatidylglycerol transport via ABC system (n-C16:0, periplasm)
   ATP [cytosol] + H2O [cytosol] + Phosphatidylglycerol (dihexadecanoyl, n-C16:0) [cytosol] → ADP [cytosol] + H+ [cytosol] + Phosphatidylglycerol (dihexadecanoyl, n-C16:0) [periplasm] + Phosphate [cytosol]
   Genes: k141_126_4
   MetaNetX MNXR102519

138. Phosphatidylglycerol transport via ABC system (n-C16:1, periplasm)
   ATP [cytosol] + H2O [cytosol] + Phosphatidylglycerol (dihexadec-9-enoyl, n-C16:1) [cytosol] → ADP [cytosol] + H+ [cytosol] + Phosphatidylglycerol (dihexadec-9-enoyl, n-C16:1) [periplasm] + Phosphate [cytosol]
   Genes: k141_126_4
   MetaNetX MNXR102520

139. Phosphatidylglycerol transport via ABC system (n-C18:0, periplasm)
   ATP [cytosol] + H2O [cytosol] + Phosphatidylglycerol (dioctadecanoyl, n-C18:0) [cytosol] → ADP [cytosol] + H+ [cytosol] + Phosphatidylglycerol (dioctadecanoyl, n-C18:0) [periplasm] + Phosphate [cytosol]
   Genes: k141_126_4
   MetaNetX MNXR102521

140. Phosphatidylglycerol transport via ABC system (n-C18:1, periplasm)
   ATP [cytosol] + H2O [cytosol] + Phosphatidylglycerol (dioctadec-11-enoyl, n-C18:1) [cytosol] → ADP [cytosol] + H+ [cytosol] + Phosphatidylglycerol (dioctadec-11-enoyl, n-C18:1) [periplasm] + Phosphate [cytosol]
   Genes: k141_126_4
   MetaNetX MNXR102524

141. Phosphatidylglycerophosphate transport via ABC system (n-C12:0, periplasm)
   ATP [cytosol] + H2O [cytosol] + Phosphatidylglycerophosphate (didodecanoyl, n-C12:0) [cytosol] → ADP [cytosol] + H+ [cytosol] + Phosphatidylglycerophosphate (didodecanoyl, n-C12:0) [periplasm] + Phosphate [cytosol]
   Genes: k141_126_4
   MetaNetX MNXR102550

142. Phosphatidylglycerophosphate transport via ABC system (n-C14:0, periplasm)
   ATP [cytosol] + H2O [cytosol] + Phosphatidylglycerophosphate (ditetradecanoyl, n-C14:0) [cytosol] → ADP [cytosol] + H+ [cytosol] + Phosphatidylglycerophosphate (ditetradecanoyl, n-C14:0) [periplasm] + Phosphate [cytosol]
   Genes: k141_126_4
   MetaNetX MNXR102551

143. Phosphatidylglycerophosphate transport via ABC system (n-C14:1, periplasm)
   ATP [cytosol] + H2O [cytosol] + Phosphatidylglycerophosphate (ditetradec-7-enoyl, n-C14:1) [cytosol] → ADP [cytosol] + H+ [cytosol] + Phosphatidylglycerophosphate (ditetradec-7-enoyl, n-C14:1) [periplasm] + Phosphate [cytosol]
   Genes: k141_126_4
   MetaNetX MNXR102552

144. Phosphatidylglycerophosphate transport via ABC system (n-C16:0, periplasm)
   ATP [cytosol] + H2O [cytosol] + Phosphatidylglycerophosphate (dihexadecanoyl, n-C16:0) [cytosol] → ADP [cytosol] + H+ [cytosol] + Phosphatidylglycerophosphate (dihexadecanoyl, n-C16:0) [periplasm] + Phosphate [cytosol]
   Genes: k141_126_4
   MetaNetX MNXR102553

145. Phosphatidylglycerophosphate transport via ABC system (n-C16:1, periplasm)
   ATP [cytosol] + H2O [cytosol] + Phosphatidylglycerophosphate (dihexadec-9-enoyl, n-C16:1) [cytosol] → ADP [cytosol] + H+ [cytosol] + Phosphatidylglycerophosphate (dihexadec-9-enoyl, n-C16:1) [periplasm] + Phosphate [cytosol]
   Genes: k141_126_4
   MetaNetX MNXR102554

146. Phosphatidylglycerophosphate transport via ABC system (n-C18:0, periplasm)
   ATP [cytosol] + H2O [cytosol] + Phosphatidylglycerophosphate (dioctadecanoyl, n-C18:0) [cytosol] → ADP [cytosol] + H+ [cytosol] + Phosphatidylglycerophosphate (dioctadecanoyl, n-C18:0) [periplasm] + Phosphate [cytosol]
   Genes: k141_126_4
   MetaNetX MNXR102555

147. Phosphatidylglycerophosphate transport via ABC system (n-C18:1, periplasm)
   ATP [cytosol] + H2O [cytosol] + Phosphatidylglycerophosphate (dioctadec-11-enoyl, n-C18:1) [cytosol] → ADP [cytosol] + H+ [cytosol] + Phosphatidylglycerophosphate (dioctadec-11-enoyl, n-C18:1) [periplasm] + Phosphate [cytosol]
   Genes: k141_126_4
   MetaNetX MNXR102558

148. Phosphate transport in via three Na+ symporter (periplasm)
   3 Sodium [periplasm] + Phosphate [periplasm] → 3 Sodium [cytosol] + Phosphate [cytosol]
   Genes: k141_33_43
   MetaNetX MNXR102874

149. Inorganic diphosphatase (one proton translocation) (periplasm), EC 3.6.1.1
   H2O [cytosol] + Diphosphate [cytosol] → H+ [periplasm] + 2 Phosphate [cytosol]
   Genes: k141_126_35
   Rhea 24576, 24577; KEGG R00004; MetaNetX MNXR100808

150. L-Prolinylglycine (Pro-Gly) transport via ABC system (periplasm)
   ATP [cytosol] + H2O [cytosol] + L-Prolinylglycine [periplasm] → ADP [cytosol] + H+ [cytosol] + Phosphate [cytosol] + L-Prolinylglycine [cytosol]
   Genes: k141_50_7
   MetaNetX MNXR103190

151. L-proline transport via ABC system (periplasm)
   ATP [cytosol] + H2O [cytosol] + L-Proline [periplasm] → ADP [cytosol] + H+ [cytosol] + Phosphate [cytosol] + L-Proline [cytosol]
   Genes: k141_124_9 or k141_33_17 or k141_39_3 or (k141_124_8 and k141_124_9)
   Rhea 29815, 29816; MetaNetX MNXR103210

152. Putrescine transport via ABC system (periplasm), EC 3.6.3.31
   ATP [cytosol] + H2O [cytosol] + Putrescine [periplasm] → ADP [cytosol] + H+ [cytosol] + Phosphate [cytosol] + Putrescine [cytosol]
   Genes: k141_20_11 or k141_20_13 or (k141_100_157 and k141_20_13) or (k141_20_11 and k141_20_12) or (k141_20_11 and k141_20_13) or (k141_100_157 and k141_20_12 and k141_20_13) or (k141_126_28 and k141_20_12 and k141_20_13) or (k141_20_11 and k141_20_12 and k141_20_13)
   Rhea 29995, 29996; MetaNetX MNXR103338

153. P methyltoluene passive diffusion
   P-methyltoluene [periplasm] → P-methyltoluene [cytosol]
   MetaNetX MNXR103388

154. R 3 Hydroxy acid transport diffusion C50   periplasm
   3 Hydroxypentanoic acid [periplasm] ⇌ 3 Hydroxypentanoic acid [cytosol]

155. R 3 Hydroxy acid transport diffusion C70   periplasm
   3 hydroxyheptanoic acid [periplasm] ⇌ 3 hydroxyheptanoic acid [cytosol]

156. R 3 Hydroxyphenyl acid transport diffusion C100   periplasm
   3 Hydroxy 10 phenyldecanoic acid [periplasm] ⇌ 3 Hydroxy 10 phenyldecanoic acid [cytosol]

157. R 3 Hydroxyphenyl acid transport diffusion C50   periplasm
   3 Hydroxy 5 phenylpentanoic acic [periplasm] ⇌ 3 Hydroxy 5 phenylpentanoic acic [cytosol]

158. R 3 Hydroxyphenyl acid transport diffusion C60   periplasm
   3 Hydroxy 6 phenylhexanoic acid [periplasm] ⇌ 3 Hydroxy 6 phenylhexanoic acid [cytosol]

159. R 3 Hydroxyphenyl acid transport diffusion C70   periplasm
   3 Hydroxy 7 phenylheptanoic acid [periplasm] ⇌ 3 Hydroxy 7 phenylheptanoic acid [cytosol]

160. R 3 Hydroxyphenyl acid transport diffusion C80   periplasm
   3 Hydroxy 8 phenyloctanoic acid [periplasm] ⇌ 3 Hydroxy 8 phenyloctanoic acid [cytosol]

161. R 3 Hydroxyphenyl acid transport diffusion C90   periplasm
   3 Hydroxy 9 phenylnonanoic acid [periplasm] ⇌ 3 Hydroxy 9 phenylnonanoic acid [cytosol]

162. D-ribose transport via ABC system (periplasm), EC 3.6.3.17
   ATP [cytosol] + H2O [cytosol] + D-Ribose [periplasm] → ADP [cytosol] + H+ [cytosol] + Phosphate [cytosol] + D-Ribose [cytosol]
   Genes: k141_143_25 or k141_99_29
   Rhea 29903, 29904; MetaNetX MNXR104034

163. L-rhamnose transport via proton symport (periplasm)
   H+ [periplasm] + L-Rhamnose [periplasm] → H+ [cytosol] + L-Rhamnose [cytosol]
   Genes: k141_116_204
   Rhea 29947, 29948; MetaNetX MNXR104041

164. Salmochelin S4 transport via ABC system periplasm
   ATP [cytosol] + H2O [cytosol] + Salmochelin-S4 [cytosol] → ADP [cytosol] + H+ [cytosol] + Phosphate [cytosol] + Salmochelin-S4 [periplasm]
   Genes: k141_126_4
   MetaNetX MNXR104260

165. Sulfite transport via ABC system (periplasm)
   ATP [cytosol] + H2O [cytosol] + Sulfite [periplasm] → ADP [cytosol] + H+ [cytosol] + Phosphate [cytosol] + Sulfite [cytosol]
   Genes: k141_100_157 or k141_25_27
   MetaNetX MNXR104458

166. Sulfate transport via sodium symport
   Sodium [periplasm] + Sulfate [periplasm] → Sodium [cytosol] + Sulfate [cytosol]
   Genes: k141_48_54

167. Sucrose transport via PEP:Pyr  (periplasm)
   Phosphoenolpyruvate [cytosol] + Sucrose [periplasm] → Pyruvate [cytosol] + Sucrose 6-phosphate [cytosol]
   Genes: k141_132_16
   MetaNetX MNXR104643

168. D-tartrate transport via proton symport (3 H) (periplasm)
   3 H+ [periplasm] + D-tartrate [periplasm] → 3 H+ [cytosol] + D-tartrate [cytosol]
   Genes: k141_130_19
   MetaNetX MNXR104725

169. Thymidine transport in via proton symport (periplasm)
   H+ [periplasm] + Thymidine [periplasm] → H+ [cytosol] + Thymidine [cytosol]
   Genes: k141_81_76
   Rhea 29955, 29956; MetaNetX MNXR104818

170. L-threonine transport via ABC system (periplasm)
   ATP [cytosol] + H2O [cytosol] + L-Threonine [periplasm] → ADP [cytosol] + H+ [cytosol] + Phosphate [cytosol] + L-Threonine [cytosol]
   Genes: k141_25_29 or (k141_143_25 and k141_25_29)
   MetaNetX MNXR104849

171. Trinitrotoluene transport via diffusion  periplasm to cytosol  irreversible
   2 4 6 Trinitrotoluene [periplasm] → 2 4 6 Trinitrotoluene [cytosol]

172. Toluene transport via diffusion
   Toluene [periplasm] → Toluene [cytosol]
   MetaNetX MNXR104917

173. Trehalose transport via PEP:Pyr PTS (periplasm), EC 2.7.1.69
   Phosphoenolpyruvate [cytosol] + Trehalose [periplasm] → Pyruvate [cytosol] + Alpha,alpha'-Trehalose 6-phosphate [cytosol]
   Genes: k141_132_16
   MetaNetX MNXR104931

174. Tetracycline transport
   H+ [periplasm] + Tetracycline [periplasm] → H+ [cytosol] + Tetracycline [cytosol]

175. Uracil transport in via proton symport (periplasm)
   H+ [periplasm] + Uracil [periplasm] → H+ [cytosol] + Uracil [cytosol]
   Genes: k141_69_4 or k141_90_61
   Rhea 29239, 29240; MetaNetX MNXR105148

176. Urea transport via facilitate diffusion (periplasm)
   Urea [periplasm] ⇌ Urea [cytosol]
   Genes: k141_106_141 or k141_109_1
   Rhea 32799, 32800; MetaNetX MNXR105156

177. Uridine transport in via proton symport (periplasm)
   H+ [periplasm] + Uridine [periplasm] → H+ [cytosol] + Uridine [cytosol]
   Genes: k141_81_76
   Rhea 29951, 29952; MetaNetX MNXR105166

178. L-valine transport via ABC system (periplasm)
   ATP [cytosol] + H2O [cytosol] + L-Valine [periplasm] → ADP [cytosol] + H+ [cytosol] + Phosphate [cytosol] + L-Valine [cytosol]
   Genes: k141_152_43 or k141_25_29 or k141_33_17 or (k141_143_25 and k141_25_29) or (k141_25_29 and k141_39_3)
   Rhea 29803, 29804; MetaNetX MNXR105187

179. Xanthine transport in via proton symport (periplasm)
   H+ [periplasm] + Xanthine [periplasm] → H+ [cytosol] + Xanthine [cytosol]
   Genes: k141_69_4 or k141_90_61
   Rhea 29663, 29664; MetaNetX MNXR105227

180. Xanthosine transport via proton symport (periplasm)
   H+ [periplasm] + Xanthosine [periplasm] → H+ [cytosol] + Xanthosine [cytosol]
   Genes: k141_81_76
   Rhea 28939, 28940; MetaNetX MNXR105246

181. D-xylose transport in via proton symport (periplasm)
   H+ [periplasm] + D-Xylose [periplasm] → H+ [cytosol] + D-Xylose [cytosol]
   Genes: k141_152_39 or k141_165_28 or k141_63_133
   Rhea 28959, 28960; MetaNetX MNXR105271

182. Autoinducer-2 ABC transporter
   ATP [cytosol] + H2O [cytosol] + (2R,4S)-2-methyl-2,3,3,4-tetrahydroxytetrahydrofuran [periplasm] → ADP [cytosol] + H+ [cytosol] + (2R,4S)-2-methyl-2,3,3,4-tetrahydroxytetrahydrofuran [cytosol] + Phosphate [cytosol]
   Genes: k141_143_25

183. Quorum signal AI-2 exporter
   (2R,4S)-2-methyl-2,3,3,4-tetrahydroxytetrahydrofuran [cytosol] → (2R,4S)-2-methyl-2,3,3,4-tetrahydroxytetrahydrofuran [periplasm]

184. L-arabinose transport via ABC system (periplasm), EC 3.6.3.17
   L-Arabinose [periplasm] + ATP [cytosol] + H2O [cytosol] → ADP [cytosol] + L-Arabinose [cytosol] + H+ [cytosol] + Phosphate [cytosol]
   Genes: k141_22_8
   MetaNetX MNXR95935

185. L-arabinose transport via proton antiport (periplasm)
   L-Arabinose [cytosol] + H+ [periplasm] → L-Arabinose [periplasm] + H+ [cytosol]
   Genes: k141_120_89
   MetaNetX MNXR95937

186. L-arabinose transport via proton symport (periplasm)
   L-Arabinose [periplasm] + H+ [periplasm] → L-Arabinose [cytosol] + H+ [cytosol]
   Genes: k141_39_39 or k141_63_133
   MetaNetX MNXR95936

187. Arsenate reversible transport via symport (periplasm)
   Arsenate [periplasm] + H+ [periplasm] → Arsenate [cytosol] + H+ [cytosol]
   Genes: k141_4_35
   MetaNetX MNXR96074

188. Arsenate transporter via sodium antiport (periplasm)
   Arsenate [cytosol] + Sodium [periplasm] → Arsenate [periplasm] + Sodium [cytosol]
   MetaNetX MNXR96075

189. Cadmium (Cd+2) transport out via proton antiport (periplasm)
   Cadmium [cytosol] + H+ [periplasm] + Potassium [periplasm] → Cadmium [periplasm] + H+ [cytosol] + Potassium [cytosol]
   Genes: k141_131_23 or (k141_142_4 and k141_99_27)
   MetaNetX MNXR96498

190. Ammonium transport out via K+ antiport (periplasm)
   Potassium [cytosol] + Ammonium [periplasm] → Potassium [periplasm] + Ammonium [cytosol]
   Genes: k141_48_61
   MetaNetX MNXR101952

191. Cobalt transport out via proton antiporter (periplasm)
   Co2+ [cytosol] + H+ [periplasm] + Potassium [periplasm] → Co2+ [periplasm] + H+ [cytosol] + Potassium [cytosol]
   Genes: k141_131_23 or (k141_142_4 and k141_99_27)
   MetaNetX MNXR96822

192. Iron(II) transport out via antiport (periplasm)
   Fe2+ [cytosol] + H+ [periplasm] + Potassium [periplasm] → Fe2+ [periplasm] + H+ [cytosol] + Potassium [cytosol]
   Genes: k141_131_23 or (k141_142_4 and k141_99_27)
   MetaNetX MNXR99507

193. Iron (II) transport via ABC system (GTP) (periplasm)
   Fe2+ [periplasm] + GTP [cytosol] + H2O [cytosol] → Fe2+ [cytosol] + GDP [cytosol] + H+ [cytosol] + Phosphate [cytosol]
   Genes: k141_100_226
   MetaNetX MNXR99502

194. H+/K+ gastric/non-gastric P-ATPase and ABC ATPase (periplasm), EC 3.6.3.10, 3.6.3.12
   ATP [cytosol] + H2O [cytosol] + Potassium [periplasm] → ADP [cytosol] + H+ [periplasm] + Potassium [cytosol] + Phosphate [cytosol]
   Genes: k141_9_3 and k141_9_4 and k141_9_5
   Rhea 16777, 16778; MetaNetX MNXR100657

195. Nickel transport out via antiport (periplasm)
   H+ [periplasm] + Potassium [periplasm] + Nickel [cytosol] → H+ [cytosol] + Potassium [cytosol] + Nickel [periplasm]
   Genes: k141_131_23 or (k141_142_4 and k141_99_27)
   MetaNetX MNXR101957

196. Zinc transport out via antiport (periplasm)
   H+ [periplasm] + Potassium [periplasm] + Zinc [cytosol] → H+ [cytosol] + Potassium [cytosol] + Zinc [periplasm]
   Genes: k141_131_23 or (k141_142_4 and k141_99_27)
   MetaNetX MNXR105279

197. D-carnitine transport via ABC system (periplasm)
   ATP [cytosol] + D-Carnitine [periplasm] + H2O [cytosol] → ADP [cytosol] + D-Carnitine [cytosol] + H+ [cytosol] + Phosphate [cytosol]
   Genes: k141_124_8 and k141_124_9
   MetaNetX MNXR96902

198. L-carnitine/D-carnitine antiporter (periplasm)
   D-Carnitine [cytosol] + L-Carnitine [periplasm] → D-Carnitine [periplasm] + L-Carnitine [cytosol]
   MetaNetX MNXR96909

199. Chromate transport via ABC system (periplasm)
   ATP [cytosol] + Chromate [periplasm] + H2O [cytosol] → ADP [cytosol] + Chromate [cytosol] + H+ [cytosol] + Phosphate [cytosol]
   Genes: k141_100_157 or k141_25_27
   MetaNetX MNXR96912

200. Chromate transport out via proton antiport (cytoplasm to periplasm)
   Chromate [cytosol] + H+ [periplasm] → Chromate [periplasm] + H+ [cytosol]
   Genes: k141_102_26 and k141_31_7
   MetaNetX MNXR96913

201. L-cysteine export via ABC system (cytoplasm to periplasm), EC 3.6.3.21
   ATP [cytosol] + L-Cysteine [cytosol] + H2O [cytosol] → ADP [cytosol] + L-Cysteine [periplasm] + H+ [cytosol] + Phosphate [cytosol]
   Genes: k141_115_11 or k141_48_22
   Rhea 29783, 29784; MetaNetX MNXR97026

202. L-cysteine uptake via ABC system (periplasm), EC 3.6.3.21
   ATP [cytosol] + L-Cysteine [periplasm] + H2O [cytosol] → ADP [cytosol] + L-Cysteine [cytosol] + H+ [cytosol] + Phosphate [cytosol]
   Genes: k141_126_28
   Rhea 29783, 29784; MetaNetX MNXR97025

203. D-arabinose transport via proton symport (periplasm)
   D Arabinose [periplasm] + H+ [periplasm] → D Arabinose [cytosol] + H+ [cytosol]
   Genes: k141_39_39 or k141_63_133
   MetaNetX MNXR97148

204. D-arabinose transport via proton antiport (periplasm)
   D Arabinose [cytosol] + H+ [periplasm] → D Arabinose [periplasm] + H+ [cytosol]
   Genes: k141_120_89
   MetaNetX MNXR97149

205. Glycine betaine transport via ABC system (periplasm)
   ATP [cytosol] + Glycine betaine [periplasm] + H2O [cytosol] → ADP [cytosol] + Glycine betaine [cytosol] + H+ [cytosol] + Phosphate [cytosol]
   Genes: k141_124_9 or (k141_124_8 and k141_124_9) or (k141_124_7 and k141_124_8 and k141_124_9)
   Rhea 32783, 32784; MetaNetX MNXR100314

206. Glycine betaine transport via proton antiport (periplasm)
   Glycine betaine [cytosol] + H+ [periplasm] → Glycine betaine [periplasm] + H+ [cytosol]

207. Glycine transport in via sodium symport (periplasm)
   Glycine [periplasm] + Sodium [periplasm] → Glycine [cytosol] + Sodium [cytosol]
   Genes: k141_90_64
   MetaNetX MNXR100351

208. Glycine transport via facillitated diffusion
   Glycine [cytosol] ⇌ Glycine [periplasm]
   Genes: k141_106_141

209. Guanosine transport in via proton symport (periplasm)
   Guanosine [periplasm] + H+ [periplasm] → Guanosine [cytosol] + H+ [cytosol]
   Genes: k141_81_76
   MetaNetX MNXR100434

210. Guanosine transport out via proton antiport (periplasm)
   Guanosine [cytosol] + H+ [periplasm] → Guanosine [periplasm] + H+ [cytosol]
   Genes: k141_158_58

211. Inosine transport in via proton symport (periplasm)
   H+ [periplasm] + Inosine [periplasm] → H+ [cytosol] + Inosine [cytosol]
   Genes: k141_81_76
   Rhea 29963, 29964; MetaNetX MNXR100850

212. Inosine transport out via proton antiport (perisplasm)
   H+ [periplasm] + Inosine [cytosol] → H+ [cytosol] + Inosine [periplasm]
   Genes: k141_158_58

213. L-lysine transport via ABC system (periplasm), EC 3.6.3.21
   ATP [cytosol] + H2O [cytosol] + L-Lysine [periplasm] → ADP [cytosol] + H+ [cytosol] + L-Lysine [cytosol] + Phosphate [cytosol]
   Genes: k141_25_27
   Rhea 29887, 29888; MetaNetX MNXR101265

214. L-lysine transport out via proton antiport (cytoplasm to periplasm)
   H+ [periplasm] + L-Lysine [cytosol] → H+ [cytosol] + L-Lysine [periplasm]
   Genes: k141_164_24
   MetaNetX MNXR101267

215. Melibiose transport in via symport (periplasm)
   H+ [periplasm] + Melibiose [periplasm] → H+ [cytosol] + Melibiose [cytosol]
   Genes: k141_152_39
   MetaNetX MNXR138587

216. Melibiose transport in via antiport (periplasm)
   H+ [periplasm] + Melibiose [cytosol] → H+ [cytosol] + Melibiose [periplasm]
   Genes: k141_120_89
   MetaNetX MNXR138588

217. Manganese transport in via permease (no H+)
   Manganese [cytosol] → Manganese [periplasm]
   Genes: k141_52_30

218. Manganese (Mn+2) transport in via proton symport (periplasm)
   H+ [periplasm] + Manganese [periplasm] → H+ [cytosol] + Manganese [cytosol]
   Genes: k141_118_25 or k141_171_7
   Rhea 29007, 29008; MetaNetX MNXR101681

219. Protoheme transport via ABC system  periplasm to cytosol
   ATP [cytosol] + H2O [cytosol] + Protoheme [periplasm] → ADP [cytosol] + H+ [cytosol] + Protoheme [cytosol] + Phosphate [cytosol]
   Genes: k141_154_103 and k141_155_47

220. Protoheme transport via ABC system (periplasm), EC 3.6.3.41
   ATP [cytosol] + H2O [cytosol] + Protoheme [cytosol] → ADP [cytosol] + H+ [cytosol] + Protoheme [periplasm] + Phosphate [cytosol]
   Genes: k141_152_43
   Rhea 19261, 19262; MetaNetX MNXR102624

221. Spermidine transport via ABC system (periplasm), EC 3.6.3.31
   ATP [cytosol] + H2O [cytosol] + Spermidine [periplasm] → ADP [cytosol] + H+ [cytosol] + Phosphate [cytosol] + Spermidine [cytosol]
   Genes: k141_20_11 or (k141_20_11 and k141_20_12) or (k141_20_11 and k141_20_12 and k141_20_13)
   Rhea 29999, 30000; MetaNetX MNXR104494

222. Spermidine transport out via proton antiport (periplasm)
   H+ [periplasm] + Spermidine [cytosol] → H+ [cytosol] + Spermidine [periplasm]
   Rhea 28735, 28736; MetaNetX MNXR104497